Amino Acid Metabolism in an organism or community that the file does not name
Subsystem of lane121s003952_megahit (franciscozorrilla/soil_auxo), a genome-scale metabolic model of an organism or community that the file does not name. It holds 10 reactions and 2 genes.
The model file names no subsystems; reactions are grouped by the subsystem or pathway that their identifiers have in BiGG, VMH, KEGG or MetaCyc, so a group may be only a fragment of its pathway.

- Gly asn L + H2O ⇌ L-Asparagine + Glycine in the cytosol. Aminopeptidase, no gene assigned.
- Gly asp L + H2O ⇌ L-Aspartate + Glycine in the cytosol. Aminopeptidase, no gene assigned.
- Ala L asp L + H2O ⇌ L-Alanine + L-Aspartate in the cytosol. Aminopeptidase, no gene assigned.
- L-Alanine + H2O + NAD+ → H+ + NADH + Ammonium + Pyruvate in the cytosol. L-alanine dehydrogenase (EC 1.4.1.1), encoded by k141_141_flag_0_multi_400_0187_len_9924_7. Rhea 18405, 18406; KEGG R00396; MetaNetX MNXR95687.
- H2O + H+ + Met L ala L C8H16N2O3S ⇌ L-Alanine + L-Methionine in the cytosol. Aminopeptidase, no gene assigned.
- Ala L glu L + H2O ⇌ L-Alanine + L-Glutamate in the cytosol. Aminopeptidase, no gene assigned.
- Gly glu L + H2O ⇌ L-Glutamate + Glycine in the cytosol. Aminopeptidase, no gene assigned.
- Gly pro L C7H12N2O3 + H2O → Glycine + H+ + L-Proline in the cytosol. Aminopeptidase, no gene assigned.
- H2O + Adenosine 3',5'-bisphosphate → AMP + Phosphate in the cytosol. 3',5'-bisphosphate nucleotidase, no gene assigned.
- Acetyl-CoA + 2-Oxoglutarate + H2O + 2 H+ → CoA + 2 Hydroxybutane 1 2 4 tricarboxylate C7H7O7 in the cytosol. Homocitrate synthase, encoded by k141_10_flag_0_multi_352_9883_len_8515_8. MetaNetX MNXR100572.